GCA_025147325.1 (dienerlab/2026_strain_course): hydrogen to fumarate electron transfer
Organism: an organism or community that the file does not name
7 reactions and 1 gene.

reaction | equation | compartment | EC | gene rule | PMID
rxn08527_c0: fumarate reductase | Fumarate + Menaquinol 8 => Succinate + Menaquinone 8 | cytosol | 1.3.5.1 | CP102262_1_667 | -
rxn09272_c0: fumarate reductase complex (i.e. FRD, involved in anaerobic respiration, repressed in aerobic respiration) | Succinate + Ubiquinone-8 => Fumarate + Ubiquinol-8 | cytosol | 1.3.5.1 | CP102262_1_667 | -
rxn08528_c0: fumarate reductase | Fumarate + 2-Demethylmenaquinol 8 => Succinate + 2-Demethylmenaquinone 8 | cytosol | 1.3.5.1 | CP102262_1_667 | -
rxn09417_c0: Succinic dehydrogenase | Succinate + Ubiquinone-6 => Fumarate + Ubiquinol-6 | cytosol | 1.3.5.1 | CP102262_1_667 | -
rxn10619_c0: fumarate reductase | Fumarate + Menaquinol6 => Succinate + Menaquinone6 | cytosol | 1.3.5.1 | CP102262_1_667 | -
rxn13706_c0: succinate dehydrogenase (menaquinol 7:0 proton) | Fumarate [cytosol] + mql7 [extracellular space] <=> Succinate [cytosol] + Menaquinone 7 [extracellular space] | several | 1.3.5.1 | CP102262_1_667 | -
rxn13707_c0: succinate dehydrogenase (methylmenaquinol 7: 0proton) | Fumarate [cytosol] + methymenaquinol 7 [extracellular space] => Succinate [cytosol] + methylmenaquinone 7 [extracellular space] | several | 1.3.5.1 | CP102262_1_667 | -